One subsystem of blankName (QuantitativeBiology/ai-hackathon-humangem), a genome-scale metabolic model of Homo sapiens: 92 reactions and 88 genes.

1. Cholesterol-sulfate sulfohydrolase, EC 3.1.6.2
   cholesterol-sulfate + H2O → cholesterol + H+ + sulfate  (cytosol)
   Genes: STS
   Evidence: PMID 1606923, 10049998

2. MAR01924
   cholesterol + STAR → cholesterol-STAR  (cytosol)
   Genes: STARD7 or STARD8 or STARD13 or STAR or STARD9 or STARD4 or STARD5 or STARD6 or STARD10
   Evidence: PMID 15897605

3. Cholesterol:oxygen oxidoreductase (side-chain-cleaving), EC 1.14.15.6
   cholesterol + 2 H+ + O2 + 2 reduced adrenal ferredoxin → 20-hydroxycholesterol + H2O + 2 oxidized adrenal ferredoxin  (cytosol)
   Genes: CYP11A1

4. 20alpha-hydroxycholesterol,NADPH-hemoprotein reductase:oxygen oxidoreductase (17alpha-hydroxylating), EC 1.14.99.9
   20-hydroxycholesterol + H+ + NADPH + O2 → 17alpha,20alpha-dihydroxycholesterol + H2O + NADP+  (cytosol)
   Genes: CYP17A1

5. 17alpha,20alpha-Dihydroxycholesterol:oxygen oxidoreductase (side-chain-cleaving), EC 1.14.15.6
   17alpha,20alpha-dihydroxycholesterol + 4 H+ + 2 O2 + 4 reduced adrenal ferredoxin → 17alpha-hydroxypregnenolone + 3 H2O + isocaproic-aldehyde + 4 oxidized adrenal ferredoxin  (cytosol)
   Genes: CYP11A1

6. 17alpha-hydroxypregnenolone,NADPH-hemoprotein reductase:oxygen oxidoreductase (21-hydroxylating), EC 1.14.99.10
   17alpha-hydroxypregnenolone + H+ + NADPH + O2 → 17alpha,21-dihydroxypregnenolone + H2O + NADP+  (cytosol)
   Genes: CYP21A2

7. 11-Deoxycortisol delta5-delat4-isomerase, EC 1.1.1.145, 5.3.3.1
   17alpha,21-dihydroxypregnenolone + NAD+ → 11-deoxycortisol + H+ + NADH  (cytosol)
   Genes: HSD3B1 or HSD3B2

8. 17alpha,21-dihydroxypregnenolone:oxygen oxidoreductase (11-hydroxylating), EC 1.14.15.4
   17alpha,21-dihydroxypregnenolone + 2 H+ + O2 + 2 reduced ferredoxin → 11beta,17alpha,21-trihydroxypregnenolone + H2O + 2 oxidized ferredoxin  (cytosol)
   Genes: CYP11B1 or CYP11B2

9. Cortisol delta5-delat4-isomerase, EC 1.1.1.145, 5.3.3.1
   11beta,17alpha,21-trihydroxypregnenolone + NAD+ → cortisol + H+ + NADH  (cytosol)
   Genes: HSD3B1 or HSD3B2

10. 21-deoxycortisol,NADPH-hemoprotein reductase:oxygen oxidoreductase (21-hydroxylating), EC 1.14.99.10
   cortisol + H2O + NADP+ → 21-deoxycortisol + H+ + NADPH + O2  (cytosol)
   Genes: CYP21A2

11. 11beta-hydroxyprogesterone,NADPH-hemoprotein reductase:oxygen oxidoreductase (17alpha-hydroxylating), EC 1.14.99.9
   21-deoxycortisol + H2O + NADP+ → 11beta-hydroxyprogesterone + H+ + NADPH + O2  (cytosol)
   Genes: CYP17A1

12. 11beta-hydroxyprogesterone,NADPH-hemoprotein reductase:oxygen oxidoreductase (21-hydroxylating), EC 1.14.99.10
   11beta-hydroxyprogesterone + H+ + NADPH + O2 → corticosterone + H2O + NADP+  (cytosol)
   Genes: CYP21A2

13. 17alpha-Hydroxypregnenolone:NAD+ 3-oxidoreductase, EC 5.3.3.1
   17alpha-hydroxypregnenolone + NAD+ → 17alpha-hydroxyprogesterone + H+ + NADH  (cytosol)
   Genes: HSD3B1 or HSD3B2

14. steroid,reduced-adrenal-ferredoxin:oxygen oxidoreductase (11-hydroxylating), EC 1.14.15.4
   17alpha-hydroxyprogesterone + H+ + NADPH + O2 → 21-deoxycortisol + H2O + NADP+  (cytosol)
   Genes: CYP11B1 or CYP11B2

15. MAR01931, EC 1.1.1.21
   H+ + isocaproic-aldehyde + NADPH → 4-methylpentan-1-ol + NADP+  (cytosol)
   Genes: AKR1B1 or AKR1B10
   Evidence: PMID 8645003

16. 20alpha-Hydroxycholesterol:oxygen oxidoreductase (side-chain-cleaving), EC 1.14.15.6
   20-hydroxycholesterol + 2 H+ + O2 + 2 reduced adrenal ferredoxin → 20alpha,22beta dihydroxycholesterol + H2O + 2 oxidized adrenal ferredoxin  (cytosol)
   Genes: CYP11A1

17. MAR01926
   cholesterol-STAR → cholesterol + STAR  (mitochondria)
   Evidence: PMID 16973755

18. MAR01927, EC 1.14.13.-
   cholesterol + H+ + NADPH + O2 → 22beta-hydroxycholesterol + H2O + NADP+  (mitochondria)
   Genes: COQ6 or CYP2E1 or CYP4V2
   Evidence: PMID 9578606, 3024157

19. 22beta-Hydroxycholesterol:oxygen oxidoreductase (side-chain-cleaving), EC 1.14.15.16
   22beta-hydroxycholesterol + H+ + NADPH + O2 → 20alpha,22beta dihydroxycholesterol + H2O + NADP+  (mitochondria)
   Genes: CYP11A1
   Evidence: PMID 3024157, 9578606

20. 20alpha,22beta-Dihydroxycholesterol,ferredoxin:oxygen oxidoreductase (side-chain-cleaving), EC 1.14.15.16
   20alpha,22beta dihydroxycholesterol + H+ + NADPH + O2 → 2 H2O + isocaproic-aldehyde + NADP+ + pregnenolone  (mitochondria)
   Genes: CYP11A1
   Evidence: PMID 9578606, 3024157

21. MAR07935, EC 1.14.15.6
   cholesterol + H+ + NADPH + 2 O2 → 2 H2O + isocaproic-aldehyde + NADP+ + pregnenolone  (mitochondria)
   Genes: CYP11A1

22. Formation of 21-hydroxypregnenolone, EC 1.14.99.10
   H+ + NADPH + O2 + pregnenolone → 21-hydroxypregnenolone + H2O + NADP+  (cytosol)
   Genes: CYP21A2

23. Formation of 11-deoxycorticosterone, EC 1.1.1.145, 5.3.3.1
   21-hydroxypregnenolone + NAD+ → 11-deoxycorticosterone + H+ + NADH  (cytosol)
   Genes: HSD3B1 or HSD3B2

24. 11-deoxycorticosterone,reduced ferredoxin:oxygen oxidoreductase (11-hydroxylating), EC 1.14.15.4
   11-deoxycorticosterone + 2 H+ + O2 + 2 reduced ferredoxin → corticosterone + H2O + 2 oxidized ferredoxin  (cytosol)
   Genes: CYP11B1 or CYP11B2

25. pregnenolone,NADPH:oxygen oxidoreductase (7alpha-hydroxylating), EC 1.14.13.100
   H+ + NADPH + O2 + pregnenolone → 7alpha-hydroxypregnenolone + H2O + NADP+  (cytosol)
   Genes: CYP7B1

26. MAR02009, EC 1.14.15.4
   11-deoxycorticosterone + H+ + NADPH + O2 → corticosterone + H2O + NADP+  (mitochondria)
   Genes: CYP11B1 or CYP11B2
   Evidence: PMID 2592361, 1741400

27. MAR02010, EC 1.14.15.5
   corticosterone + H+ + NADPH + O2 → 18-hydroxycorticosterone + H2O + NADP+  (mitochondria)
   Genes: CYP11B2
   Evidence: PMID 2592361, 2256920

28. MAR02011, EC 1.14.15.5
   18-hydroxycorticosterone + H+ + NADPH + O2 → aldosterone + 2 H2O + NADP+  (mitochondria)
   Genes: CYP11B2
   Evidence: PMID 2592361, 2256920

29. UDPglucuronate beta-D-glucuronosyltransferase(acceptor-unspecific), EC 2.4.1.17
   bilirubin + 2 UDP-glucuronate → bilirubin-bisglucuronoside + 2 UDP  (endoplasmic reticulum)
   Genes: UGT2B10 or UGT2A3 or UGT2B28 or UGT3A1 or UGT2B4 or UGT1A6 or UGT3A2 or UGT2B7 or UGT2A1 or UGT2B15 or UGT2B17 or UGT2B11 or UGT1A5 or UGT1A9 or UGT1A1 or UGT1A8 or UGT1A10 or UGT1A3 or UGT1A7 or UGT1A4
   Evidence: PMID 10575553, 12920162, 16399341

30. MAR06793, EC 1.11.1.8
   iodine + tyrosine → 3-iodo-L-tyrosine + H+ + hydroiodic acid  (cytosol)
   Genes: TPO

31. MAR06794, EC 1.11.1.8
   3-iodo-L-tyrosine + iodine → 3,5-diiodo-L-tyrosine + H+ + hydroiodic acid  (cytosol)
   Genes: TPO

32. MAR06795, EC 1.11.1.8
   2 3,5-diiodo-L-tyrosine + H2O2 → dehydroalanine + 2 H2O + thyroxine  (cytosol)
   Genes: TPO

33. MAR06796, EC 1.11.1.8
   3,5-diiodo-L-tyrosine + 3-iodo-L-tyrosine + H2O2 → dehydroalanine + 2 H2O + triiodothyronine  (cytosol)
   Genes: TPO

34. Pregnenolone:NAD+ 3-oxidoreductase, EC 5.3.3.1
   NAD+ + pregnenolone → H+ + NADH + progesterone  (cytosol)
   Genes: HSD3B1 or HSD3B2

35. progesterone,reduced ferredoxin:oxygen oxidoreductase (11-hydroxylating), EC 1.14.15.4
   H+ + NADPH + O2 + progesterone → 11beta-hydroxyprogesterone + H2O + NADP+  (cytosol)
   Genes: CYP11B1 or CYP11B2

36. 5alpha-pregnane-3,20-dione:NADP+ delta4-oxidoreductase, EC 1.3.1.30
   5alpha-pregnane-3,20-dione + NADP+ ⇌ H+ + NADPH + progesterone  (cytosol)
   Genes: SRD5A3 or SRD5A1 or SRD5A2

37. MAR02007, EC 1.14.99.10
   H+ + NADPH + O2 + progesterone → 11-deoxycorticosterone + H2O + NADP+  (cytosol)
   Genes: CYP21A2
   Evidence: PMID 3487786, 3038528

38. 20alpha-Hydroxy-4-pregnen-3-one:NADP+ 20-oxidoreductase
   H+ + NADPH + progesterone → 20alpha-hydroxy-4-pregnen-3-one + NADP+  (cytosol)
   Genes: AKR1C1

39. 20alpha-Hydroxy-4-pregnen-3-one:NAD+ 20-oxidoreductase
   20alpha-hydroxy-4-pregnen-3-one + NAD+ → H+ + NADH + progesterone  (cytosol)
   Genes: AKR1C1
   Evidence: PMID 11013348, 6935192, 10557352, 8172618

40. MAR07934, EC 1.14.15.5
   11-deoxycorticosterone + H+ + NADPH + 2 O2 → aldosterone + 2 H2O + NADP+  (mitochondria)
   Genes: CYP11B2

41. Cortisol:NADP+ 11-oxidoreductase, EC 1.1.1.146
   cortisone + H+ + NADPH ⇌ cortisol + NADP+  (endoplasmic reticulum)
   Genes: HSD11B1

42. Cortisol:NAD+ 11-oxidoreductase, EC 1.1.1.-
   cortisone + H+ + NADH ⇌ cortisol + NAD+  (endoplasmic reticulum)
   Genes: HSD11B2

43. MAR03257, EC 2.3.1.65
   cortisol + H+ + NADPH → 11beta-hydroxyandrost-4-ene-3,17-dione + acetaldehyde + H2O + NADP+  (endoplasmic reticulum)
   Genes: CYP17A1
   Evidence: PMID 10049998

44. Estrone 3-sulfate sulfohydrolase, EC 3.1.6.2
   estrone 3-sulfate + H2O → estrone + H+ + sulfate  (endoplasmic reticulum)
   Genes: STS

45. UDPglucuronate beta-D-glucuronosyltransferase(acceptor-unspecific), EC 2.4.1.17
   estrone + UDP-glucuronate → estrone-glucuronide + UDP  (endoplasmic reticulum)
   Genes: UGT1A1 or UGT1A8 or UGT1A10

46. Estradiol-17beta:NAD+ 17-oxidoreductase, EC 1.1.1.62, 1.1.1.64
   estrone + H+ + NADH → estradiol-17beta + NAD+  (endoplasmic reticulum)
   Genes: HSD17B6 or HSD17B2 or HSD17B1 or HSD17B7 or HSD17B12 or HSD17B11 or HSD17B8

47. UDPglucuronate beta-D-glucuronosyltransferase(acceptor-unspecific), EC 2.4.1.17
   estradiol-17beta + UDP-glucuronate → estradiol-17beta 3-glucuronide + UDP  (endoplasmic reticulum)
   Genes: UGT2B10 or UGT2A3 or UGT2B28 or UGT3A1 or UGT2B4 or UGT1A6 or UGT3A2 or UGT2B7 or UGT2A1 or UGT2B15 or UGT2B17 or UGT2B11 or UGT1A5 or UGT1A9 or UGT1A1 or UGT1A8 or UGT1A10 or UGT1A3 or UGT1A7 or UGT1A4

48. ESTRr
   estradiol-17beta + H+ + NADPH + O2 → estriol + H2O + NADP+  (endoplasmic reticulum)

49. UDPglucuronate beta-D-glucuronosyltransferase(acceptor-unspecific), EC 2.4.1.17
   estriol + UDP-glucuronate → 16-glucuronide-estriol + UDP  (endoplasmic reticulum)
   Genes: UGT2B28 or UGT2B4 or UGT1A1 or UGT1A8 or UGT1A10

50. 17-beta-estradiol 17-dehydrogenase, EC 1.1.1.62
   estrone + H+ + NADPH → estradiol-17beta + NADP+  (endoplasmic reticulum)
   Genes: HSD17B6 or HSD17B2 or HSD17B1 or HSD17B7 or HSD17B12 or HSD17B11 or HSD17B8
   Evidence: PMID 19027824

51. Steryl-Sulfatase, EC 3.1.6.2
   H2O + 17alpha-hydroxypregnenolone sulfate ⇌ 17alpha-hydroxypregnenolone + H+ + sulfate  (endoplasmic reticulum)
   Genes: STS
   Evidence: PMID 10049998, 1606923

52. MAR07936, EC 1.14.99.9
   17alpha-hydroxypregnenolone + H+ + NADPH + 0.5 O2 → acetaldehyde + dehydroepiandrosterone + H2O + NADP+  (endoplasmic reticulum)
   Genes: CYP17A1

53. 3beta-Hydroxyandrost-5-en-17-one:NAD+ 3-oxidoreductase/delta5-delta-4 isomerase, EC 5.3.3.1
   dehydroepiandrosterone + NAD+ → 4-androstene-3,17-dione + H+ + NADH  (endoplasmic reticulum)
   Genes: HSD3B1 or HSD3B2

54. MAR07940
   4-androstene-3,17-dione + NADPH + 2 O2 → estrone + formate + 2 H2O + NADP+  (endoplasmic reticulum)
   Genes: CYP3A43 or CYP2D6 or CYP3A5 or CYP2C18 or CYP2E1 or CYP2J2 or CYP19A1 or CYP1B1 or CYP2C9 or CYP2C8 or CYP1A1 or CYP1A2 or CYP4B1 or CYP2U1 or CYP3A4 or CYP3A7 or CYP2S1 or CYP4F11 or CYP4Z1 or CYP4F12 or CYP4X1 or CYP4F8 or CYP2B6 or CYP2F1 or CYP2A13 or CYP2A7 or CYP2A6

55. testosterone:NAD+ 17-oxidoreductase, EC 1.1.1.239
   4-androstene-3,17-dione + H+ + NADH → NAD+ + testosterone  (endoplasmic reticulum)
   Genes: HSD17B6 or HSD17B2 or HSD17B8

56. MAR07941
   NADPH + 2 O2 + testosterone → estradiol-17beta + formate + 2 H2O + NADP+  (endoplasmic reticulum)
   Genes: CYP3A43 or CYP2D6 or CYP3A5 or CYP2C18 or CYP2E1 or CYP2J2 or CYP19A1 or CYP1B1 or CYP2C9 or CYP2C8 or CYP1A1 or CYP1A2 or CYP4B1 or CYP2U1 or CYP3A4 or CYP3A7 or CYP2S1 or CYP4F11 or CYP4Z1 or CYP4F12 or CYP4X1 or CYP4F8 or CYP2B6 or CYP2F1 or CYP2A13 or CYP2A7 or CYP2A6

57. MAR07957, EC 1.14.14.1
   H+ + NADPH + O2 + testosterone → 19-hydroxytestosterone + H2O + NADP+  (endoplasmic reticulum)
   Genes: CYP3A43 or CYP2D6 or CYP3A5 or CYP2C18 or CYP2E1 or CYP2J2 or CYP19A1 or CYP1B1 or CYP2C9 or CYP2C8 or CYP1A1 or CYP1A2 or CYP4B1 or CYP2U1 or CYP3A4 or CYP3A7 or CYP2C19 or CYP2S1 or CYP4F11 or CYP4Z1 or CYP4F12 or CYP4X1 or CYP4F8 or CYP2B6 or CYP2F1 or CYP2A13 or CYP2A7 or CYP2A6

58. MAR07958, EC 1.14.14.1
   H+ + NADPH + O2 + testosterone → 6beta-hydroxytestosterone + H2O + NADP+  (endoplasmic reticulum)
   Genes: CYP3A7

59. 17beta-hydroxysteroid UDP-glucuronosyltransferase, EC 2.4.1.17
   testosterone + UDP-glucuronate → testosterone glucuronide + UDP  (endoplasmic reticulum)
   Genes: UGT2B28 or UGT2B7 or UGT2B17 or UGT1A1 or UGT1A8 or UGT1A10

60. 17alpha-Hydroxypregnenolone:NAD+ 3-oxidoreductase, EC 5.3.3.1
   17alpha-hydroxypregnenolone + NAD+ → 17alpha-hydroxyprogesterone + H+ + NADH  (endoplasmic reticulum)
   Genes: HSD3B1 or HSD3B2

61. MAR07928, EC 1.14.99.10
   17alpha-hydroxyprogesterone + H+ + NADPH + O2 → 11-deoxycortisol + H2O + NADP+  (endoplasmic reticulum)
   Genes: CYP21A2

62. MAR07938, EC 1.14.99.9
   17alpha-hydroxyprogesterone + H+ + NADPH + 0.5 O2 → 4-androstene-3,17-dione + acetaldehyde + H2O + NADP+  (endoplasmic reticulum)
   Genes: CYP17A1

63. Pregnenolone-sulfate sulfohydrolase, EC 3.1.6.2
   H2O + pregnenolone sulfate → H+ + pregnenolone + sulfate  (endoplasmic reticulum)
   Genes: STS

64. Pregnenolone:NAD+ 3-oxidoreductase, EC 5.3.3.1
   NAD+ + pregnenolone → H+ + NADH + progesterone  (endoplasmic reticulum)
   Genes: HSD3B1 or HSD3B2

65. MAR07932, EC 1.14.99.10
   H+ + NADPH + O2 + progesterone → 11-deoxycorticosterone + H2O + NADP+  (endoplasmic reticulum)
   Genes: CYP21A2

66. MAR07937, EC 1.14.99.9
   H+ + NADPH + O2 + progesterone → 17alpha-hydroxyprogesterone + H2O + NADP+  (endoplasmic reticulum)
   Genes: CYP17A1

67. Cholesterol-sulfate sulfohydrolase, EC 3.1.6.2
   cholesterol-sulfate + H2O → cholesterol + H+ + sulfate  (endoplasmic reticulum)
   Genes: STS

68. 3beta-Hydroxyandrost-5-en-17-one 3-sulfate sulfohydrolase, EC 3.1.6.2
   dehydroepiandrosterone sulfate + H2O → dehydroepiandrosterone + H+ + sulfate  (endoplasmic reticulum)
   Genes: STS

69. UDPglucuronate beta-D-glucuronosyltransferase(acceptor-unspecific), EC 2.4.1.17
   androsterone + UDP-glucuronate → androsterone-glucuronide + UDP  (endoplasmic reticulum)
   Genes: UGT2B28 or UGT2B7 or UGT2B17 or UGT1A1 or UGT1A8 or UGT1A10

70. MAR07970, EC 1.1.1.270
   androsterone + H+ + NADPH + 1.5 O2 → 16alpha-hydroxydehydroepiandrosterone + 2 H2O + NADP+  (endoplasmic reticulum)
   Genes: HSD17B7

71. MAR07971, EC 5.3.3.1
   16alpha-hydroxydehydroepiandrosterone + H+ + NADH → 5alpha-androstane-3,17-dione + H2O + NAD+  (endoplasmic reticulum)
   Genes: HSD3B1 or HSD3B2

72. MAR07972, EC 5.3.3.1
   16alpha-hydroxydehydroepiandrosterone + H+ + NADPH → 5alpha-androstane-3,17-dione + H2O + NADP+  (endoplasmic reticulum)
   Genes: HSD3B1 or HSD3B2

73. MAR07974, EC 2.8.2.14
   5-alpha-dihydrotestosterone + PAPS → 5alpha-dihydrotestosterone-sulfate + H+ + PAP  (cytosol)
   Genes: SULT2A1

74. MAR07978, EC 2.8.2.14
   PAPS + testosterone → H+ + PAP + testosterone sulfate  (cytosol)
   Genes: SULT2A1

75. UDPglucuronate beta-D-glucuronosyltransferase(acceptor-unspecific), EC 2.4.1.17
   etiocholanolone + UDP-glucuronate → etiocholan-3alpha-ol-17-one 3-glucuronide + UDP  (endoplasmic reticulum)
   Genes: UGT1A1 or UGT1A8 or UGT1A10

76. MAR07987, EC 2.4.1.17
   5-alpha-dihydrotestosterone + UDP-glucuronate → 5alpha-dihydrotestosterone-glucuronide + UDP  (endoplasmic reticulum)
   Genes: UGT2B28 or UGT2B4 or UGT1A1 or UGT1A8 or UGT1A10

77. UDP-Glucuronosyltransferase 1-10 Precursor, Microsomal, EC 2.4.1.17
   bilirubin + UDP-glucuronate ⇌ bilirubin-monoglucuronoside + UDP  (endoplasmic reticulum)
   Genes: UGT1A8
   Evidence: PMID 7945246

78. MAR02723, EC 2.4.1.17
   NADPH + O2 + 17alpha-hydroxyprogesterone → acetate + H2O + NADP+ + 4-androstene-3,17-dione  (mitochondria)
   Genes: CYP17A1
   Evidence: PMID 10049998, 7578007

79. Steryl-Sulfatase, EC 3.1.6.2
   H2O + 17alpha-hydroxypregnenolone sulfate ⇌ H+ + sulfate + 17alpha-hydroxypregnenolone  (Golgi apparatus)
   Genes: STS
   Evidence: PMID 10049998, 1606923

80. Steryl-Sulfatase, EC 3.1.6.2
   H2O + cholesterol-sulfate ⇌ cholesterol + H+ + sulfate  (Golgi apparatus)
   Genes: STS
   Evidence: PMID 10049998, 1606923

81. Steryl-Sulfatase, EC 3.1.6.2
   H2O + pregnenolone sulfate ⇌ H+ + sulfate + pregnenolone  (Golgi apparatus)
   Genes: STS
   Evidence: PMID 10049998, 1606923

82. Steryl-Sulfatase, EC 3.1.6.2
   H2O + 17alpha-hydroxypregnenolone sulfate ⇌ H+ + sulfate + 17alpha-hydroxypregnenolone  (lysosome)
   Genes: STS
   Evidence: PMID 10049998, 1606923

83. Steryl-Sulfatase, EC 3.1.6.2
   H2O + cholesterol-sulfate ⇌ cholesterol + H+ + sulfate  (lysosome)
   Genes: STS
   Evidence: PMID 10049998, 1606923

84. Steryl-Sulfatase, EC 3.1.6.2
   H2O + pregnenolone sulfate ⇌ H+ + sulfate + pregnenolone  (lysosome)
   Genes: STS
   Evidence: PMID 10049998, 1606923

85. MAR02751, EC 2.4.1.17
   NADPH + O2 + 17alpha-hydroxypregnenolone → acetate + H2O + NADP+ + dehydroepiandrosterone  (mitochondria)
   Genes: CYP17A1
   Evidence: PMID 10049998, 7578007

86. Hydroxylation of Androst-4-Ene-3, 17-Dione, EC 1.14.14.1
   4-androstene-3,17-dione + H+ + NADPH + O2 → H2O + NADP+ + 19-Hydroxyandrost-4-Ene-3,17-Dione  (cytosol)
   Genes: CYP2D6
   Evidence: PMID 21962087

87. ESTR2r, EC 6.2.1.2
   16alpha-hydroxyestrone + H+ + NADH → estriol + NAD+  (endoplasmic reticulum)

88. 5alpha-pregnan-20alpha-ol-3-one:NADP+ 20-oxidoreductase
   NADP+ + 5alpha-Pregnan-20alpha-ol-3-one → 5alpha-pregnane-3,20-dione + H+ + NADPH  (cytosol)
   Genes: AKR1C3
   Evidence: PMID 6935192

89. 3alpha-hydroxy-5alpha-pregnan-20-one:NADP+ 3-oxidoreductase (A-specific), EC 1.1.1.213
   allopregnanolone + NADP+ ⇌ 5alpha-pregnane-3,20-dione + H+ + NADPH  (cytosol)
   Genes: AKR1C2 or AKR1C1 or AKR1C3 or AKR1C4

90. MAR02004, EC 1.1.1.50
   5alpha-pregnane-3,20-dione + H+ + NADH ⇌ allopregnanolone + NAD+  (cytosol)
   Genes: AKR1C4
   Evidence: PMID 12416991

91. MAR02005, EC 1.14.99.10
   allopregnanolone + H+ + NADH + O2 → 21-hydroxyallopregnanolone + H2O + NAD+  (cytosol)
   Genes: CYP21A2
   Evidence: PMID 12376740

92. 17alpha,20alpha-Dihydroxypregn-4-en-3-one:NADP+ 20-oxidoreductase
   NADP+ + 17alpha,20alpha-Dihydroxypregn-4-en-3-one → 17alpha-hydroxyprogesterone + H+ + NADPH  (cytosol)
   Genes: AKR1C3
   Evidence: PMID 6935192

Subsystem: Steroid metabolism